A KEGG organism pathway
Organism: Halomonas sp. MS1 (Prokaryotes > Bacteria > other Gammaproteobacteria > Halomonas)
Projected from a reference pathway through KEGG orthologs, so not all of it need apply to this organism.
Only part of this genome's gene assignments is listed here.

Reaction sequence 1 (genes listed for only part of it)
Step 1: Sulfate <=> Adenylyl sulfate. ATP + Sulfate <=> Diphosphate + Adenylyl sulfate (R00529, EC 2.7.7.4). Catalysed by bifunctional enzyme CysN/CysC: cysN (NF683_20675); sulfate adenylyltransferase subunit 1: cysN (NF683_20020); sulfate adenylyltransferase subunit 2: cysD (NF683_20025), cysD (NF683_20680).
Step 2: Adenylyl sulfate => 3'-Phosphoadenylyl sulfate. ATP + Adenylyl sulfate <=> ADP + 3'-Phosphoadenylyl sulfate (R00509, EC 2.7.1.25). Catalysed by bifunctional enzyme CysN/CysC: cysN.
Step 3: 3'-Phosphoadenylyl sulfate => Sulfite. Reaction R02021.
Step 4: Sulfite <=> Hydrogen sulfide. Reaction R00858 or R00859.

Further reactions
- L-Serine => O-Acetyl-L-serine. L-Serine + Acetyl-CoA <=> O-Acetyl-L-serine + CoA (R00586, EC 2.3.1.30). Catalysed by serine O-acetyltransferase: cysE (NF683_10450).
- 3'-Phosphoadenylyl sulfate => Adenylyl sulfate. 3'-Phosphoadenylyl sulfate + H2O <=> Adenylyl sulfate + Orthophosphate (R00508, EC 3.1.3.7). Catalysed by 3'(2'), 5'-bisphosphate nucleotidase: cysQ (NF683_20670).
- O-Succinyl-L-homoserine + Hydrogen sulfide => Succinate + L-Homocysteine. O-Succinyl-L-homoserine + Hydrogen sulfide <=> L-Homocysteine + Succinate (R01288, EC 2.5.1.-). Catalysed by O-succinylhomoserine sulfhydrylase: NF683_16085.
- Tetrathionate => Thiosulfate. Tetrathionate + 2 e- <=> 2 Thiosulfate (R10150). Catalysed by tetrathionate reductase subunit C: nrfD (NF683_00395).
- L-Homoserine => O-Succinyl-L-homoserine. Succinyl-CoA + L-Homoserine <=> CoA + O-Succinyl-L-homoserine (R01777, EC 2.3.1.46). Catalysed by homoserine O-acetyltransferase/O-succinyltransferase: NF683_10745.

Other genes on the map
- cysT (NF683_13620): sulfate/thiosulfate transport system permease protein [K02046]
- cysP (NF683_13625): sulfate/thiosulfate transport system substrate-binding protein [K02048]

Name of this pathway: Sulfur metabolism - Halomonas sp. MS1
KEGG pathway hams00920
Class: Metabolism > Energy metabolism

Modules complete in this genome
- Assimilatory sulfate reduction, sulfate => H2S (M00176)
- Dimethylsulfoniopropionate (DMSP) degradation, cleavage pathway, DMSP => acetyl-CoA (M00991)
